Path2Models BMID000000142560: Dioxin degradation
Organism: Bifidobacterium animalis subsp. lactis B420
1 reaction and 1 gene.
The model assigns no subsystems; reactions are grouped by the KEGG pathway of their KEGG reaction, so a group may be only a fragment of its pathway. Arrows are two-way because the pipeline did not curate directions.

1. acetaldehyde:NAD+ oxidoreductase (CoA-acetylating) (MNXR353_i), EC 1.2.1.10
   H(+) + NADH(2-) + acetyl-CoA(4-) <=> CoA + acetaldehyde + NAD(+)  (intracellular)
   Genes: W7Y_0380